One subsystem of NT5048 (franciscozorrilla/melanie_screen_GEMs), a genome-scale metabolic model of an organism or community that the file does not name: 140 reactions and 79 genes.
The model file names no subsystems; reactions are grouped by the subsystem or pathway that their identifiers have in BiGG, VMH, KEGG or MetaCyc, so a group may be only a fragment of its pathway.

1. 4-amino-4-deoxychorismate synthase, EC 2.6.1.85
   Chorismate + L-Glutamine -> 4-amino-4-deoxychorismate + L-Glutamate  (cytosol)

2. 4-aminobenzoate synthase, EC 4.1.3.38
   4-amino-4-deoxychorismate -> 4-Aminobenzoate + H+ + Pyruvate  (cytosol)

3. Dihydropteroate synthase, EC 2.5.1.15
   4-Aminobenzoate + 6-hydroxymethyl-dihydropterin pyrophosphate -> Dihydropteroate + Diphosphate  (cytosol)
   Genes: NZ_CP070062_1_2765

4. Dihydrofolate synthase, EC 6.3.2.17
   ATP + Dihydropteroate + L-Glutamate -> ADP + 7,8-Dihydrofolate + H+ + Phosphate  (cytosol)
   Genes: NZ_CP070062_1_2635 or NZ_CP070062_1_2762

5. Dihydrofolate reductase, EC 1.5.1.3
   7,8-Dihydrofolate + H+ + Nicotinamide adenine dinucleotide phosphate - reduced <-> Nicotinamide adenine dinucleotide phosphate + 5,6,7,8-Tetrahydrofolate  (cytosol)
   Genes: NZ_CP070062_1_2994

6. 1-deoxy-D-xylulose 5-phosphate synthase, EC 2.2.1.7
   Glyceraldehyde 3-phosphate + H+ + Pyruvate -> CO2 + 1-deoxy-D-xylulose 5-phosphate  (cytosol)
   Genes: NZ_CP070062_1_3152

7. 1-deoxy-D-xylulose reductoisomerase, EC 1.1.1.267
   1-deoxy-D-xylulose 5-phosphate + H+ + Nicotinamide adenine dinucleotide phosphate - reduced -> 2-C-methyl-D-erythritol 4-phosphate + Nicotinamide adenine dinucleotide phosphate  (cytosol)
   Genes: NZ_CP070062_1_62

8. 2-C-methyl-D-erythritol 4-phosphate cytidylyltransferase, EC 2.7.7.60
   2-C-methyl-D-erythritol 4-phosphate + CTP + H+ -> 4-(cytidine 5'-diphospho)-2-C-methyl-D-erythritol + Diphosphate  (cytosol)
   Genes: NZ_CP070062_1_1413

9. 4-(cytidine 5'-diphospho)-2-C-methyl-D-erythritol kinase, EC 2.7.1.148
   4-(cytidine 5'-diphospho)-2-C-methyl-D-erythritol + ATP -> 2-phospho-4-(cytidine 5'-diphospho)-2-C-methyl-D-erythritol + ADP + H+  (cytosol)
   Genes: NZ_CP070062_1_1725

10. 2-C-methyl-D-erythritol 2,4-cyclodiphosphate synthase, EC 4.6.1.12
   2-phospho-4-(cytidine 5'-diphospho)-2-C-methyl-D-erythritol -> 2-C-methyl-D-erythritol 2,4-cyclodiphosphate + CMP  (cytosol)
   Genes: NZ_CP070062_1_828

11. 2C-methyl-D-erythritol 2,4 cyclodiphosphate dehydratase
   2-C-methyl-D-erythritol 2,4-cyclodiphosphate + Nicotinamide adenine dinucleotide - reduced -> 1-hydroxy-2-methyl-2-(E)-butenyl 4-diphosphate + H2O + Nicotinamide adenine dinucleotide  (cytosol)
   Genes: NZ_CP070062_1_3043

12. 1-hydroxy-2-methyl-2-(E)-butenyl 4-diphosphate reductase (dmpp), EC 1.17.1.2
   H+ + 1-hydroxy-2-methyl-2-(E)-butenyl 4-diphosphate + Nicotinamide adenine dinucleotide - reduced -> Dimethylallyl diphosphate + H2O + Nicotinamide adenine dinucleotide  (cytosol)
   Genes: NZ_CP070062_1_662 or NZ_CP070062_1_663

13. Dimethylallyltranstransferase, EC 2.5.1.1
   Dimethylallyl diphosphate + Isopentenyl diphosphate -> Geranyl diphosphate + Diphosphate  (cytosol)
   Genes: NZ_CP070062_1_3151

14. Geranyltranstransferase, EC 2.5.1.10
   Geranyl diphosphate + Isopentenyl diphosphate -> Farnesyl diphosphate + Diphosphate  (cytosol)
   Genes: NZ_CP070062_1_3151

15. Octaprenyl pyrophosphate synthase, EC 2.5.1.90
   Farnesyl diphosphate + 5 Isopentenyl diphosphate -> All-trans-Octaprenyl diphosphate + 5 Diphosphate  (cytosol)

16. 1,4-dihydroxy-2-naphthoate octaprenyltransferase
   1,4-Dihydroxy-2-naphthoate + All-trans-Octaprenyl diphosphate -> 2-Demethylmenaquinone 8 + CO2 + H+ + Diphosphate  (cytosol)

17. S-adenosylmethione:2-demethylmenaquinone methyltransferase
   2-Demethylmenaquinone 8 + S-Adenosyl-L-methionine -> S-Adenosyl-L-homocysteine + H+ + Menaquinone 8  (cytosol)

18. L-aspartate oxidase
   L-Aspartate + Menaquinone 8 -> H+ + Iminoaspartate + Menaquinol 8  (cytosol)

19. Quinolinate synthase, EC 2.5.1.72
   Dihydroxyacetone phosphate + Iminoaspartate -> 2 H2O + Phosphate + Quinolinate  (cytosol)
   Genes: NZ_CP070062_1_2057

20. Nicotinate-nucleotide diphosphorylase (carboxylating), EC 2.4.2.19
   2 H+ + 5-Phospho-alpha-D-ribose 1-diphosphate + Quinolinate -> CO2 + Nicotinate D-ribonucleotide + Diphosphate  (cytosol)
   Genes: NZ_CP070062_1_2059

21. 1,4-dihydroxy-2-naphthoate octaprenyltransferase, EC 2.5.1.74
   1,4-Dihydroxy-2-naphthoate + H+ + All-trans-Octaprenyl diphosphate -> 2-Demethylmenaquinol 8 + CO2 + Diphosphate  (cytosol)

22. S-adenosylmethione:2-demthylmenaquinole methyltransferase (menaquinone 8), EC 2.1.1.163
   2-Demethylmenaquinol 8 + S-Adenosyl-L-methionine -> S-Adenosyl-L-homocysteine + H+ + Menaquinol 8  (cytosol)

23. Hydroxybenzoate octaprenyltransferase, EC 2.5.1.39
   4-Hydroxybenzoate + All-trans-Octaprenyl diphosphate -> 3-Octaprenyl-4-hydroxybenzoate + Diphosphate  (cytosol)

24. Octaprenyl-hydroxybenzoate decarboxylase, EC 4.1.1.98
   3-Octaprenyl-4-hydroxybenzoate + H+ -> 2-Octaprenylphenol + CO2  (cytosol)

25. 2-Octaprenylphenol hydroxylase
   2-Octaprenylphenol + 0.5 O2 -> 2-Octaprenyl-6-hydroxyphenol  (cytosol)
   Genes: NZ_CP070062_1_3066

26. Undecaprenyl diphosphate synthase, EC 2.5.1, 2.5.1.31, 2.5.1.
   Farnesyl diphosphate + 8 Isopentenyl diphosphate -> 8 Diphosphate + Undecaprenyl diphosphate  (cytosol)
   Genes: NZ_CP070062_1_60

27. Isopentenyl-diphosphate D-isomerase, EC 5.3.3.2
   Isopentenyl diphosphate <-> Dimethylallyl diphosphate  (cytosol)
   Genes: NZ_CP070062_1_1604

28. 1-hydroxy-2-methyl-2-(E)-butenyl 4-diphosphate reductase (ipdp), EC 1.17.1.2
   H+ + 1-hydroxy-2-methyl-2-(E)-butenyl 4-diphosphate + Nicotinamide adenine dinucleotide - reduced -> H2O + Isopentenyl diphosphate + Nicotinamide adenine dinucleotide  (cytosol)
   Genes: NZ_CP070062_1_662 or NZ_CP070062_1_663

29. Pyridoxine 5'-phosphate synthase
   1-deoxy-D-xylulose 5-phosphate + Nicotinamide adenine dinucleotide + O-Phospho-4-hydroxy-L-threonine -> CO2 + H+ + 2 H2O + Nicotinamide adenine dinucleotide - reduced + Pyridoxine 5'-phosphate + Phosphate  (cytosol)

30. Pyridoxine 5'-phosphate oxidase, EC 1.4.3.5
   O2 + Pyridoxine 5'-phosphate -> Hydrogen peroxide + Pyridoxal 5'-phosphate  (cytosol)

31. D-alanine transaminase
   D-Alanine + Pyridoxal 5'-phosphate -> Pyridoxamine 5'-phosphate + Pyruvate  (cytosol)
   Genes: NZ_CP070062_1_2755

32. Hypothetical enyme, EC 3.1.3.74
   H2O + Pyridoxamine 5'-phosphate -> Phosphate + Pyridoxamine  (cytosol)

33. Pyridoxamine kinase, EC 2.7.1.35
   ATP + Pyridoxamine -> ADP + H+ + Pyridoxamine 5'-phosphate  (cytosol)
   Genes: NZ_CP070062_1_3035

34. Pyridoxamine 5'-phosphate oxidase, EC 1.4.3.5
   H2O + O2 + Pyridoxamine 5'-phosphate -> Hydrogen peroxide + Ammonium + Pyridoxal 5'-phosphate  (cytosol)

35. Alanine transaminase
   L-Alanine + Pyridoxal 5'-phosphate -> Pyridoxamine 5'-phosphate + Pyruvate  (cytosol)
   Genes: NZ_CP070062_1_2755

36. Pyridoxal 5-phosphate phosphatase, EC 3.1.3.74
   H2O + Pyridoxal 5'-phosphate -> Phosphate + Pyridoxal  (cytosol)
   Genes: NZ_CP070062_1_1731 or NZ_CP070062_1_2496

37. Pyridoxal kinase, EC 2.7.1.35
   ATP + Pyridoxal -> ADP + H+ + Pyridoxal 5'-phosphate  (cytosol)
   Genes: NZ_CP070062_1_3035

38. Pyridoxine 5-phosphate phosphatase, EC 3.1.3.74
   H2O + Pyridoxine 5'-phosphate -> Phosphate + Pyridoxine  (cytosol)
   Genes: NZ_CP070062_1_1731

39. Pyridoxine kinase, EC 2.7.1.35
   ATP + Pyridoxine -> ADP + H+ + Pyridoxine 5'-phosphate  (cytosol)
   Genes: NZ_CP070062_1_3035

40. Thiazole phosphate synthesis
   ATP + L-Cysteine + 1-deoxy-D-xylulose 5-phosphate + L-Tyrosine -> 4-Methyl-5-(2-phosphoethyl)-thiazole + L-Alanine + AMP + CO2 + H+ + H2O + Diphosphate + 4-Hydroxy-benzyl alcohol  (cytosol)
   Genes: NZ_CP070062_1_1584 or NZ_CP070062_1_1586 or NZ_CP070062_1_2272 or (NZ_CP070062_1_1585 and NZ_CP070062_1_715) or (NZ_CP070062_1_1587 and NZ_CP070062_1_716) or (NZ_CP070062_1_1586 and NZ_CP070062_1_1587 and NZ_CP070062_1_716) or (NZ_CP070062_1_1586 and NZ_CP070062_1_1587 and NZ_CP070062_1_936)

41. Thiamine-phosphate diphosphorylase, EC 2.5.1.3
   2-Methyl-4-amino-5-hydroxymethylpyrimidine diphosphate + 4-Methyl-5-(2-phosphoethyl)-thiazole + H+ -> Diphosphate + Thiamin monophosphate  (cytosol)
   Genes: NZ_CP070062_1_1588 or NZ_CP070062_1_983

42. Thiamine-phosphate kinase, EC 2.7.4.16
   ATP + Thiamin monophosphate -> ADP + Thiamine diphosphate  (cytosol)

43. Acidphosphatase, EC 3.1.3.2
   2 H2O + Thiamine diphosphate -> H+ + 2 Phosphate + Thiamin  (cytosol)

44. Thiazole phosphate synthesis
   ATP + Dehydroglycine + 1-deoxy-D-xylulose 5-phosphate + H+ + IscS with bound sulfur + Nicotinamide adenine dinucleotide phosphate - reduced -> 4-Methyl-5-(2-phosphoethyl)-thiazole + AMP + CO2 + 2 H2O + IscS sulfur acceptor protein + Nicotinamide adenine dinucleotide phosphate + Diphosphate  (cytosol)
   Genes: NZ_CP070062_1_1584 or NZ_CP070062_1_1832 or NZ_CP070062_1_96 or (NZ_CP070062_1_1584 and NZ_CP070062_1_1832) or (NZ_CP070062_1_1584 and NZ_CP070062_1_96) or (NZ_CP070062_1_1587 and NZ_CP070062_1_716) or (NZ_CP070062_1_1832 and NZ_CP070062_1_96) or (NZ_CP070062_1_1584 and NZ_CP070062_1_1832 and NZ_CP070062_1_96)

45. ISC Cysteine desulfuration
   L-Cysteine + IscS sulfur acceptor protein -> L-Alanine + IscS with bound sulfur  (cytosol)
   Genes: NZ_CP070062_1_716 or NZ_CP070062_1_96

46. ISC [2Fe-2S] regeneration
   [2Fe-1S] desulfurated iron-sulfur cluster + IscS with bound sulfur + IscU scaffold protein -> 4 H+ + IscS sulfur acceptor protein + IscU with bound [2Fe-2S] cluster  (cytosol)
   Genes: NZ_CP070062_1_97 or (NZ_CP070062_1_716 and NZ_CP070062_1_97) or (NZ_CP070062_1_96 and NZ_CP070062_1_97)

47. ISC [2Fe-2S] Synthesis II
   Flavin adenine dinucleotide reduced + 2 Fe2+ + 2 IscS with bound sulfur + IscU with bound [2Fe-2S] cluster -> Flavin adenine dinucleotide oxidized + 6 H+ + 2 IscS sulfur acceptor protein + IscU with two bound [2Fe-2S] clusters  (cytosol)
   Genes: NZ_CP070062_1_97 or (NZ_CP070062_1_716 and NZ_CP070062_1_97) or (NZ_CP070062_1_96 and NZ_CP070062_1_97)

48. ISC [4Fe-4S] Reduction
   Flavin adenine dinucleotide reduced + 2 H+ + IscU with two bound [2Fe-2S] clusters -> Flavin adenine dinucleotide oxidized + IscU with bound [4Fe-4S] cluster  (cytosol)
   Genes: NZ_CP070062_1_97 or (NZ_CP070062_1_96 and NZ_CP070062_1_97)

49. ISC [4Fe-4S] Transfer
   4 H+ + IscU with bound [4Fe-4S] cluster -> [4Fe-4S] iron-sulfur cluster + IscU scaffold protein  (cytosol)
   Genes: NZ_CP070062_1_97 or (NZ_CP070062_1_96 and NZ_CP070062_1_97)

50. Lipoate synthase
   [4Fe-4S] iron-sulfur cluster + 2 S-Adenosyl-L-methionine + H+ + Nicotinamide adenine dinucleotide + Octanoate (protein bound) -> [2Fe-2S] iron-sulfur cluster + 2 5'-Deoxyadenosine + 2 Fe2+ + Lipoate (protein bound) + 2 L-Methionine + Nicotinamide adenine dinucleotide - reduced  (cytosol)

51. Biotin synthase
   [2Fe-2S] iron-sulfur cluster + S-Adenosyl-L-methionine + Dethiobiotin -> [2Fe-1S] desulfurated iron-sulfur cluster + Biotin + 5'-Deoxyadenosine + H+ + L-Methionine  (cytosol)

52. SUF [2Fe-2S] regeneration
   [2Fe-1S] desulfurated iron-sulfur cluster + ATP + H2O + SufBCD scaffold complex + SufSE with bound sulfur -> ADP + 5 H+ + Phosphate + SufBCD with bound [2Fe-2S] cluster + SufSE sulfur acceptor complex  (cytosol)
   Genes: NZ_CP070062_1_2036

53. SUF [2Fe-2S] Synthesis II
   ATP + Flavin adenine dinucleotide reduced + 2 Fe2+ + H2O + SufBCD with bound [2Fe-2S] cluster + 2 SufSE with bound sulfur -> ADP + Flavin adenine dinucleotide oxidized + 7 H+ + Phosphate + SufBCD with two bound [2Fe-2S] clusters + 2 SufSE sulfur acceptor complex  (cytosol)
   Genes: NZ_CP070062_1_2036

54. SUF [4Fe-4S] Reduction
   Flavin adenine dinucleotide reduced + 2 H+ + SufBCD with two bound [2Fe-2S] clusters -> Flavin adenine dinucleotide oxidized + SufBCD with bound [4Fe-4S] cluster  (cytosol)
   Genes: NZ_CP070062_1_2036

55. SUF [4Fe-4S] Transfer
   4 H+ + SufBCD with bound [4Fe-4S] cluster -> [4Fe-4S] iron-sulfur cluster + SufBCD scaffold complex  (cytosol)
   Genes: NZ_CP070062_1_2036

56. SUF Cysteine desulfuration
   L-Cysteine + SufSE sulfur acceptor complex -> L-Alanine + SufSE with bound sulfur  (cytosol)

57. SUF [2Fe-2S] Transfer
   4 H+ + SufBCD with bound [2Fe-2S] cluster -> [2Fe-2S] iron-sulfur cluster + SufBCD scaffold complex  (cytosol)
   Genes: NZ_CP070062_1_2036

58. Biotin synthase, EC 2.8.1.6
   Dethiobiotin + 2 Sulfur <-> Biotin + Hydrogen sulfide  (cytosol)
   Genes: NZ_CP070062_1_50

59. 5'-deoxyadenosine nuclosidase
   5'-Deoxyadenosine + H2O -> 5'-deoxyribose + Adenine  (cytosol)

60. Ferrochelatase, EC 4.99.1.1
   Fe2+ + Protoporphyrin -> 2 H+ + Protoheme  (cytosol)

61. ISC [2Fe-2S] Transfer
   4 H+ + IscU with bound [2Fe-2S] cluster -> [2Fe-2S] iron-sulfur cluster + IscU scaffold protein  (cytosol)
   Genes: NZ_CP070062_1_97 or (NZ_CP070062_1_96 and NZ_CP070062_1_97)

62. MoaD sulfuration (nadh, assumed)
   IscS with bound sulfur + MoaD Protein with bound AMP + Nicotinamide adenine dinucleotide - reduced -> AMP + IscS sulfur acceptor protein + MoaD Protein with thiocarboxylate + Nicotinamide adenine dinucleotide  (cytosol)
   Genes: NZ_CP070062_1_716 or NZ_CP070062_1_96

63. Molybdopterin synthase
   Cyclic pyranopterin monophosphate + Cu2+ + 2 MoaD Protein with thiocarboxylate -> 5 H+ + 2 MoaD Protein with carboxylate + Molybdopterin  (cytosol)
   Genes: NZ_CP070062_1_2849

64. Molybdopterin synthase sulfurylase
   ATP + H+ + MoaD Protein with carboxylate -> MoaD Protein with bound AMP + Diphosphate  (cytosol)

65. Molybdopterin adenylyltransferase, EC 2.7.7.75
   ATP + H+ + Molybdopterin -> Adenylated molybdopterin + Diphosphate  (cytosol)
   Genes: NZ_CP070062_1_726

66. Molybdenum cofactor synthase
   2 H+ + Molybdate + Adenylated molybdopterin -> AMP + Cu2+ + H2O + Molybdenum cofactor  (cytosol)

67. Molybdopterin cytidine dinucleotide synthase
   CTP + H+ + Molybdenum cofactor -> Molybdopterin cytosine dinucleotide + Diphosphate  (cytosol)

68. Molybdopterin guanine dinucleotide synthase
   GTP + H+ + Molybdenum cofactor -> Molybdopterin guanine dinucleotide + Diphosphate  (cytosol)

69. Gamma-glutamylcysteine synthetase, EC 6.3.2.2
   ATP + L-Cysteine + L-Glutamate -> ADP + Gamma-L-Glutamyl-L-cysteine + H+ + Phosphate  (cytosol)

70. Glutathione synthetase, EC 6.3.2.3
   ATP + Gamma-L-Glutamyl-L-cysteine + Glycine -> ADP + Reduced glutathione + H+ + Phosphate  (cytosol)

71. Glutathione oxidoreductase, EC 1.8.1.7
   Oxidized glutathione + H+ + Nicotinamide adenine dinucleotide phosphate - reduced <-> 2 Reduced glutathione + Nicotinamide adenine dinucleotide phosphate  (cytosol)

72. Glutamyl-tRNA synthetase, EC 6.1.1.24
   ATP + L-Glutamate + TRNA (Glu) -> AMP + L-Glutamyl-tRNA(Glu) + Diphosphate  (cytosol)
   Genes: NZ_CP070062_1_560

73. Glutamyl-tRNA reductase, EC 1.2.1.70
   L-Glutamyl-tRNA(Glu) + H+ + Nicotinamide adenine dinucleotide phosphate - reduced -> L-Glutamate 1-semialdehyde + Nicotinamide adenine dinucleotide phosphate + TRNA (Glu)  (cytosol)

74. Glutamate-1-semialdehyde aminotransferase, EC 5.4.3.8
   L-Glutamate 1-semialdehyde <-> 5-Amino-4-oxopentanoate  (cytosol)

75. Porphobilinogen synthase, EC 4.2.1.24
   2 5-Amino-4-oxopentanoate -> H+ + 2 H2O + Porphobilinogen  (cytosol)

76. Hydroxymethylbilane synthase, EC 4.3.1.8
   H2O + 4 Porphobilinogen -> Hydroxymethylbilane + 4 Ammonium  (cytosol)

77. Uroporphyrinogen-III synthase, EC 4.2.1.75
   Hydroxymethylbilane -> H2O + Uroporphyrinogen III  (cytosol)

78. Uroporphyrinogen decarboxylase (uroporphyrinogen III), EC 4.1.1.37
   4 H+ + Uroporphyrinogen III -> 4 CO2 + Coproporphyrinogen III  (cytosol)

79. Coproporphyrinogen oxidase (O2 required), EC 1.3.3.3
   Coproporphyrinogen III + 2 H+ + O2 -> 2 CO2 + 2 H2O + Protoporphyrinogen IX  (cytosol)
   Genes: NZ_CP070062_1_2985

80. Protoporphyrinogen oxidase (aerobic), EC 1.3.3.4
   1.5 O2 + Protoporphyrinogen IX -> 3 H2O + Protoporphyrin  (cytosol)
   Genes: NZ_CP070062_1_3023

81. FCLT2
   Protoporphyrin + Iron(II) mycobactin T -> 2 H+ + Protoheme + Mycobactin T  (cytosol)

82. O-Phospho-4-hydroxy-L-threonine:2-oxoglutarate aminotransferase, EC 2.6.1.52
   L-Glutamate + 2-Oxo-3-hydroxy-4-phosphobutanoate <-> 2-Oxoglutarate + O-Phospho-4-hydroxy-L-threonine  (cytosol)
   Genes: NZ_CP070062_1_741

83. 4-Hydroxy-L-threonine synthase, EC 4.2.3.1
   H2O + O-Phospho-4-hydroxy-L-threonine -> 4-Hydroxy-L-threonine + Phosphate  (cytosol)
   Genes: NZ_CP070062_1_2844

84. 4-Hydroxy-L-threonine kinase, EC 2.7.1
   4-Hydroxy-L-threonine + ATP -> ADP + H+ + O-Phospho-4-hydroxy-L-threonine  (cytosol)

85. 4-amino-2-methyl-5-phosphomethylpyrimidine synthetase
   5-amino-1-(5-phospho-D-ribosyl)imidazole + H2O + Nicotinamide adenine dinucleotide -> 4-Amino-2-methyl-5-phosphomethylpyrimidine + 2 Formate + 3 H+ + Nicotinamide adenine dinucleotide - reduced  (cytosol)
   Genes: NZ_CP070062_1_2063

86. Phosphomethylpyrimidine kinase, EC 2.7.4.7
   4-Amino-2-methyl-5-phosphomethylpyrimidine + ATP -> 2-Methyl-4-amino-5-hydroxymethylpyrimidine diphosphate + ADP  (cytosol)
   Genes: NZ_CP070062_1_1074

87. Aspartate 1-decarboxylase, EC 4.1.1.15
   L-Aspartate + H+ -> Beta-Alanine + CO2  (cytosol)
   Genes: NZ_CP070062_1_2551

88. Pantothenate synthase, EC 6.3.2.1
   Beta-Alanine + ATP + (R)-Pantoate -> AMP + H+ + (R)-Pantothenate + Diphosphate  (cytosol)
   Genes: NZ_CP070062_1_13 or NZ_CP070062_1_2552

89. Pantothenate kinase, EC 2.7.1.33
   ATP + (R)-Pantothenate -> D-4'-Phosphopantothenate + ADP + H+  (cytosol)
   Genes: NZ_CP070062_1_1307

90. Phosphopantothenate-cysteine ligase, EC 6.3.2.5
   D-4'-Phosphopantothenate + CTP + L-Cysteine -> N-((R)-4-Phosphopantothenoyl)-L-cysteine + CMP + H+ + Diphosphate  (cytosol)
   Genes: NZ_CP070062_1_1309

91. Phosphopantothenoylcysteine decarboxylase, EC 4.1.1.36
   N-((R)-4-Phosphopantothenoyl)-L-cysteine + H+ -> CO2 + Pantetheine 4'-phosphate  (cytosol)
   Genes: NZ_CP070062_1_1309

92. Pantetheine-phosphate adenylyltransferase, EC 2.7.7.3
   ATP + H+ + Pantetheine 4'-phosphate -> Dephospho-CoA + Diphosphate  (cytosol)
   Genes: NZ_CP070062_1_276

93. Dephospho-CoA kinase, EC 2.7.1.24
   ATP + Dephospho-CoA -> ADP + Coenzyme A + H+  (cytosol)
   Genes: NZ_CP070062_1_120

94. L-aspartate oxidase
   L-Aspartate + Ubiquinone-8 -> H+ + Iminoaspartate + Ubiquinol-8  (cytosol)

95. L-aspartate oxidase, EC 1.5.99
   L-Aspartate + Fumarate -> H+ + Iminoaspartate + Succinate  (cytosol)

96. L-aspartate oxidase, EC 1.4.3.16
   L-Aspartate + O2 -> H+ + Hydrogen peroxide + Iminoaspartate  (cytosol)

97. Cobinamide adenyltransferase, EC 2.5.1.17
   ATP + Cobinamide + H+ <-> Adenosyl cobinamide + Inorganic triphosphate  (cytosol)
   Genes: NZ_CP070062_1_2881

98. Cob(I)alamin adenosyltransferase, EC 2.5.1.17
   ATP + Cob(I)alamin + H+ <-> Adenosylcobalamin + Inorganic triphosphate  (cytosol)
   Genes: NZ_CP070062_1_2881

99. Cobinamide adenyltransferase
   ATP + Cobinamide + H2O -> Adenosyl cobinamide + Phosphate + Diphosphate  (cytosol)
   Genes: NZ_CP070062_1_2881

100. Cob(I)alamin adenosyltransferase, EC 2.5.1.17
   ATP + Cob(I)alamin + H2O -> Adenosylcobalamin + Phosphate + Diphosphate  (cytosol)
   Genes: NZ_CP070062_1_2881

101. Chorismate pyruvate lyase, EC 4.1.3.40
   Chorismate -> 4-Hydroxybenzoate + Pyruvate  (cytosol)

102. Cyclic pyranopterin monophosphate synthase, EC 4.1.99.18
   GTP + H2O -> Cyclic pyranopterin monophosphate + Diphosphate  (cytosol)
   Genes: NZ_CP070062_1_2850 or (NZ_CP070062_1_2848 and NZ_CP070062_1_2850)

103. 3,4-Dihydroxy-2-butanone-4-phosphate synthase, EC 4.1.99.12
   D-Ribulose 5-phosphate -> 3,4-dihydroxy-2-butanone 4-phosphate + Formate + H+  (cytosol)
   Genes: NZ_CP070062_1_1002

104. Riboflavin synthase, EC 2.5.1.78
   4-(1-D-Ribitylamino)-5-aminouracil + 3,4-dihydroxy-2-butanone 4-phosphate -> 6,7-Dimethyl-8-(1-D-ribityl)lumazine + 2 H2O + Phosphate  (cytosol)
   Genes: NZ_CP070062_1_1001 or (NZ_CP070062_1_1001 and NZ_CP070062_1_1003)

105. Riboflavin synthase, EC 2.5.1.9
   2 6,7-Dimethyl-8-(1-D-ribityl)lumazine -> 4-(1-D-Ribitylamino)-5-aminouracil + Riboflavin  (cytosol)
   Genes: NZ_CP070062_1_1001 or (NZ_CP070062_1_1001 and NZ_CP070062_1_1003)

106. Riboflavin kinase, EC 2.7.1.26
   ATP + Riboflavin -> ADP + FMN + H+  (cytosol)
   Genes: NZ_CP070062_1_3135

107. FMN adenylyltransferase, EC 2.7.7.2
   ATP + FMN + H+ -> Flavin adenine dinucleotide oxidized + Diphosphate  (cytosol)
   Genes: NZ_CP070062_1_3135

108. FMN reductase, EC 1.5.1.42
   FMN + H+ + Nicotinamide adenine dinucleotide - reduced -> Reduced FMN + Nicotinamide adenine dinucleotide  (cytosol)
   Genes: NZ_CP070062_1_690

109. Erythrose 4-phosphate dehydrogenase, EC 1.2.1.72
   D-Erythrose 4-phosphate + H2O + Nicotinamide adenine dinucleotide <-> 4-Phospho-D-erythronate + 2 H+ + Nicotinamide adenine dinucleotide - reduced  (cytosol)
   Genes: NZ_CP070062_1_739

110. Erythronate 4-phosphate (4per) dehydrogenase, EC 1.1.1.290
   4-Phospho-D-erythronate + Nicotinamide adenine dinucleotide <-> H+ + Nicotinamide adenine dinucleotide - reduced + 2-Oxo-3-hydroxy-4-phosphobutanoate  (cytosol)

111. GDP diphosphokinase, EC 2.7.6.5
   ATP + GDP -> AMP + H+ + Guanosine 3',5'-bis(diphosphate)  (cytosol)
   Genes: NZ_CP070062_1_1302

112. Guanosine-3',5'-bis(diphosphate) 3'-diphosphatase, EC 3.1.7.2
   H2O + Guanosine 3',5'-bis(diphosphate) -> GDP + Diphosphate  (cytosol)
   Genes: NZ_CP070062_1_1302

113. Glutathione hydralase (periplasmic), EC 3.4.19, 3.4.19.13
   Reduced glutathione + H2O -> Cys-Gly + L-Glutamate  (periplasm)

114. GTP cyclohydrolase I, EC 3.5.4.16
   GTP + H2O -> 2-Amino-4-hydroxy-6-(erythro-1,2,3-trihydroxypropyl)dihydropteridine triphosphate + Formate + H+  (cytosol)
   Genes: NZ_CP070062_1_2763

115. Dihydroneopterin triphosphate pyrophosphatase, EC 3.6.1.67
   2-Amino-4-hydroxy-6-(erythro-1,2,3-trihydroxypropyl)dihydropteridine triphosphate + H2O -> Dihydroneopterin monophosphate + H+ + Diphosphate  (cytosol)
   Genes: NZ_CP070062_1_1609 or NZ_CP070062_1_2916 or NZ_CP070062_1_775

116. Dihydroneopterin monophosphate dephosphorylase, EC 3.6.1.-
   Dihydroneopterin monophosphate + H2O -> Dihydroneopterin + Phosphate  (cytosol)
   Genes: NZ_CP070062_1_2916 or NZ_CP070062_1_775

117. Dihydroneopterin aldolase reversible, EC 4.1.2.25
   Dihydroneopterin <-> 6-hydroxymethyl dihydropterin + Glycolaldehyde  (cytosol)

118. 6-hydroxymethyl-dihydropterin pyrophosphokinase, EC 2.7.6.3
   6-hydroxymethyl dihydropterin + ATP -> 6-hydroxymethyl-dihydropterin pyrophosphate + AMP + H+  (cytosol)

119. GTP cyclohydrolase II (25drapp), EC 3.5.4.25
   GTP + 3 H2O -> 2,5-Diamino-6-(ribosylamino)-4-(3H)-pyrimidinone 5'-phosphate + Formate + 2 H+ + Diphosphate  (cytosol)
   Genes: NZ_CP070062_1_1002

120. Diaminohydroxyphosphoribosylaminopryrimidine deaminase (25drapp), EC 3.5.4.26
   2,5-Diamino-6-(ribosylamino)-4-(3H)-pyrimidinone 5'-phosphate + H+ + H2O -> 5-Amino-6-(5'-phosphoribosylamino)uracil + Ammonium  (cytosol)

121. 5-amino-6-(5-phosphoribosylamino)uracil reductase, EC 1.1.1.193
   5-Amino-6-(5'-phosphoribosylamino)uracil + H+ + Nicotinamide adenine dinucleotide phosphate - reduced -> 5-Amino-6-(5'-phosphoribitylamino)uracil + Nicotinamide adenine dinucleotide phosphate  (cytosol)
   Genes: NZ_CP070062_1_1001 or NZ_CP070062_1_1004

122. Pyrimidine phosphatase, EC 3.1.3.-
   5-Amino-6-(5'-phosphoribitylamino)uracil + H2O -> 4-(1-D-Ribitylamino)-5-aminouracil + Phosphate  (cytosol)
   Genes: NZ_CP070062_1_1001

123. GTP diphosphokinase, EC 2.7.6.5
   ATP + GTP -> AMP + Guanosine 3'-diphosphate 5'-triphosphate + H+  (cytosol)
   Genes: NZ_CP070062_1_1258 or NZ_CP070062_1_1302 or NZ_CP070062_1_2983

124. Guanosine 3'-diphosphate 5'-triphosphate 3'-diphosphatase, EC 3.1.7.2
   Guanosine 3'-diphosphate 5'-triphosphate + H2O -> GTP + Diphosphate  (cytosol)

125. Guanosine-5'-triphosphate,3'-diphosphate diphosphatase, EC 3.6.1.40
   Guanosine 3'-diphosphate 5'-triphosphate + H2O -> H+ + Phosphate + Guanosine 3',5'-bis(diphosphate)  (cytosol)

126. Hydroxyethylthiazole kinase, EC 2.7.1.50
   4-Methyl-5-(2-hydroxyethyl)-thiazole + ATP -> 4-Methyl-5-(2-phosphoethyl)-thiazole + ADP + H+  (cytosol)
   Genes: NZ_CP070062_1_984

127. Hydroxymethylpyrimidine kinase (ATP), EC 2.7.1.49
   4-Amino-5-hydroxymethyl-2-methylpyrimidine + ATP -> 4-Amino-2-methyl-5-phosphomethylpyrimidine + ADP + H+  (cytosol)
   Genes: NZ_CP070062_1_1074 or NZ_CP070062_1_3035

128. Lipoate-ATP adenylate transferase, EC 2.7.7.63
   ATP + Lipoate -> Lipoyl-AMP + Diphosphate  (cytosol)
   Genes: NZ_CP070062_1_2760

129. Lipoyl-adenylate protein ligase
   Lipoyl-AMP -> AMP + Lipoate (protein bound)  (cytosol)
   Genes: NZ_CP070062_1_2760

130. 3-methyl-2-oxobutanoate hydroxymethyltransferase, EC 2.1.2.11
   3-Methyl-2-oxobutanoate + H2O + 5,10-Methylenetetrahydrofolate -> 2-Dehydropantoate + 5,6,7,8-Tetrahydrofolate  (cytosol)

131. 2-dehydropantoate 2-reductase, EC 1.1.1.169
   2-Dehydropantoate + H+ + Nicotinamide adenine dinucleotide phosphate - reduced -> Nicotinamide adenine dinucleotide phosphate + (R)-Pantoate  (cytosol)
   Genes: NZ_CP070062_1_3058 or NZ_CP070062_1_3114

132. NAD diphosphatase, EC 3.6.1.9
   H2O + Nicotinamide adenine dinucleotide -> AMP + 2 H+ + NMN  (cytosol)
   Genes: NZ_CP070062_1_2135

133. Nicotinamide-nucleotide adenylyltransferase, EC 2.7.7.18
   ATP + H+ + NMN -> Nicotinamide adenine dinucleotide + Diphosphate  (cytosol)
   Genes: NZ_CP070062_1_321

134. NAD kinase, EC 2.7.1.23
   ATP + Nicotinamide adenine dinucleotide -> ADP + H+ + Nicotinamide adenine dinucleotide phosphate  (cytosol)
   Genes: NZ_CP070062_1_3154

135. NAD nucleosidase, EC 3.5.1.-
   H2O + Nicotinamide adenine dinucleotide -> ADPribose + H+ + Nicotinamide  (cytosol)

136. Nicotinamidase, EC 3.5.1.19
   H2O + Nicotinamide -> Nicotinate + Ammonium  (cytosol)
   Genes: NZ_CP070062_1_1521

137. NAD synthase (nh3), EC 6.3.1.5
   ATP + Deamino-NAD+ + Ammonium -> AMP + H+ + Nicotinamide adenine dinucleotide + Diphosphate  (cytosol)
   Genes: NZ_CP070062_1_3001

138. Naphthoate synthase, EC 4.1.3.36
   O-Succinylbenzoyl-CoA -> Coenzyme A + 1,4-Dihydroxy-2-naphthoate  (cytosol)

139. Octanoate non-lipoylated apo domain ligase
   ATP + H+ + Octanoate (n-C8:0) -> AMP + Octanoate (protein bound) + Diphosphate  (cytosol)
   Genes: NZ_CP070062_1_2760

140. Tyrosine lyase, EC 4.1.99.19
   S-Adenosyl-L-methionine + Nicotinamide adenine dinucleotide phosphate - reduced + L-Tyrosine -> P-Cresol + 5'-Deoxyadenosine + Dehydroglycine + H+ + L-Methionine + Nicotinamide adenine dinucleotide phosphate  (cytosol)
   Genes: NZ_CP070062_1_1586

Subsystem: Cofactor and Prosthetic Group Biosynthesis